Ubiquinone synthesis in Homo sapiens
Subsystem of blankName (saracardoso/Metabolic_Models), a genome-scale metabolic model of Homo sapiens. It holds 10 reactions and 3 genes.

1. 3- (4-Hydroxyphenyl-)Lactate Formation
   4-hydroxyphenylpyruvate + H+ + NADH → NAD+ + 4-hydroxyphenyllactate  (mitochondria)
   Evidence: PMID 11583838, 12232327 Closed in the default model.

2. 4-Hydroxycinnamate Formation
   4-hydroxyphenyllactate → H2O + 4-coumarate  (mitochondria)
   Evidence: PMID 11583838, 12232327

3. P-Coumaroyl Coenzyme A Formation, EC 6.2.1.12
   ATP + CoA + 4-coumarate → AMP + PPi + 4-coumaroyl-CoA  (mitochondria)
   Evidence: PMID 11583838, 12232327

4. 4-Hydroxybenzoyl Coenzyme A Formation
   CoA + H2O + NAD+ + 4-coumaroyl-CoA → acetyl-CoA + H+ + NADH + 4-hydroxybenzoyl-CoA  (mitochondria)
   Evidence: PMID 11583838, 12232327

5. 4-Hydroxybenzoate Formation
   H2O + 4-hydroxybenzoyl-CoA → 4-hydroxybenzoate + CoA + H+  (mitochondria)
   Evidence: PMID 11583838, 12232327

6. Hydroxylation of 3-Decaprenyl-4-Hydroxybenzoate (NADH)
   3-decaprenyl-4-hydroxybenzoate + H+ + NADH + O2 → 3,4-dihydroxy-5-all-trans-decaprenylbenzoate + H2O + NAD+  (mitochondria)
   Evidence: PMID 11051212 Closed in the default model.

7. Ubiquinone Biosynthesis Monooxgenase Coq6
   2-methoxy-6-(all-trans-decaprenyl)phenol + O2 → H2O + 2-Decaprenyl-6-Methoxy-1,4-Benzoquinone  (mitochondria)
   Genes: COQ6
   Evidence: PMID 11051212, 1965190, 7380842

8. Ubiquinone Biosynthesis Methyltransferase Coq5
   SAM + 2-Decaprenyl-6-Methoxy-1,4-Benzoquinone → H+ + SAH + 2-Decaprenyl-6-Methoxy-3-Methyl-1,4-Benzoquinone  (mitochondria)
   Evidence: PMID 10777520, 1965190, 7380842

9. Ubiquinone Biosynthesis Coq7, EC 3.1.1.1
   H+ + NADPH + O2 + 2-Decaprenyl-6-Methoxy-3-Methyl-1,4-Benzoquinone → H2O + NADP+ + 2-Decaprenyl-5-Hydroxy-6-Methoxy-3-Methyl-1,4-Benzoquinone  (mitochondria)
   Genes: COQ7
   Evidence: PMID 11051212, 1965190, 7380842

10. Methyltransferase Coq3
   SAM + 2-Decaprenyl-5-Hydroxy-6-Methoxy-3-Methyl-1,4-Benzoquinone → H+ + SAH + ubiquinone  (mitochondria)
   Genes: COQ3
   Evidence: PMID 10777520, 11051212, 1965190, 7380842